# Arginine and proline metabolism - Burkholderia pseudomallei K96243
KEGG pathway bps00330
Organism: Burkholderia pseudomallei K96243 (Prokaryotes > Bacteria > Betaproteobacteria > Burkholderia)
Derived from the reference map by orthology, which does not show that the pathway is active here.
Class: Metabolism > Amino acid metabolism

## Arginine succinyltransferase pathway, arginine => glutamate (module M00879, complete in this genome)
1. L-Arginine => N2-Succinyl-L-arginine. Succinyl-CoA + L-Arginine <=> CoA + N2-Succinyl-L-arginine (R00832, EC 2.3.1.109). Catalysed by arginine N-succinyltransferase: BPSL2388, BPSL2389.
2. N2-Succinyl-L-arginine => N2-Succinyl-L-ornithine. N2-Succinyl-L-arginine + 2 H2O <=> N2-Succinyl-L-ornithine + CO2 + 2 Ammonia (R04189, EC 3.5.3.23). Catalysed by succinylarginine dihydrolase: astB (BPSL2386).
3. N2-Succinyl-L-ornithine => N-Succinyl-L-glutamate 5-semialdehyde. N2-Succinyl-L-ornithine + 2-Oxoglutarate <=> N-Succinyl-L-glutamate 5-semialdehyde + L-Glutamate (R04217, EC 2.6.1.81). Catalysed by succinylornithine aminotransferase: argM (BPSL2390).
4. N-Succinyl-L-glutamate 5-semialdehyde => N-Succinyl-L-glutamate. N-Succinyl-L-glutamate 5-semialdehyde + NAD+ + H2O <=> N-Succinyl-L-glutamate + NADH + H+ (R05049, EC 1.2.1.71). Catalysed by succinylglutamic semialdehyde dehydrogenase: astD (BPSL2387).
5. N-Succinyl-L-glutamate => L-Glutamate. N-Succinyl-L-glutamate + H2O <=> L-Glutamate + Succinate (R00411, EC 3.5.1.96). Catalysed by succinylglutamate desuccinylase: astE (BPSL2385).

## Proline biosynthesis, glutamate => proline (module M00015, complete in this genome)
1. L-Glutamate => L-Glutamyl 5-phosphate. ATP + L-Glutamate <=> ADP + L-Glutamyl 5-phosphate (R00239, EC 2.7.2.11). Catalysed by glutamate 5-kinase: proB (BPSL3002).
2. L-Glutamyl 5-phosphate => L-Glutamate 5-semialdehyde. L-Glutamate 5-semialdehyde + Orthophosphate + NADP+ <=> L-Glutamyl 5-phosphate + NADPH + H+ (R03313, EC 1.2.1.41). Catalysed by glutamate-5-semialdehyde dehydrogenase: proA (BPSL2935).
3. L-Glutamate 5-semialdehyde <=> (S)-1-Pyrroline-5-carboxylate. L-Glutamate 5-semialdehyde <=> (S)-1-Pyrroline-5-carboxylate + H2O (R03314). Non-enzymatic.
4. (S)-1-Pyrroline-5-carboxylate <=> L-Proline. L-Proline + NADP+ <=> (S)-1-Pyrroline-5-carboxylate + NADPH + H+ (R01251, EC 1.5.1.2). Catalysed by pyrroline-5-carboxylate reductase: BPSL2847.

## Proline degradation, proline => glutamate (module M00970, complete in this genome)
1. L-Proline => (S)-1-Pyrroline-5-carboxylate. L-Proline + Quinone <=> (S)-1-Pyrroline-5-carboxylate + Hydroquinone (R01253, EC 1.5.5.2). Catalysed by RHH-type transcriptional regulator, proline utilization regulon repressor / proline dehydrogenase / delta 1-pyrroline-5-carboxylate dehydrogenase: putA (BPSL3389).
2. (S)-1-Pyrroline-5-carboxylate <=> L-Glutamate 5-semialdehyde. L-Glutamate 5-semialdehyde <=> (S)-1-Pyrroline-5-carboxylate + H2O (R03314). Non-enzymatic.
3. L-Glutamate 5-semialdehyde => L-Glutamate. L-Glutamate 5-semialdehyde + NADP+ + H2O <=> L-Glutamate + NADPH + H+ (R13148, EC 1.2.1.88). Catalysed by RHH-type transcriptional regulator, proline utilization regulon repressor / proline dehydrogenase / delta 1-pyrroline-5-carboxylate dehydrogenase: putA.

## Polyamine biosynthesis, arginine => agmatine => putrescine => spermidine (module M00133, partly present)
1. L-Arginine => Agmatine. L-Arginine <=> Agmatine + CO2 (R00566, EC 4.1.1.19). Catalysed by arginine decarboxylase: BPSL1003.
2. Agmatine => Putrescine. Agmatine + H2O <=> Putrescine + Urea (R01157, EC 3.5.3.11). Catalysed by agmatinase: speB (BPSS0474).
3. New starting compound: S-Adenosyl-L-methionine => S-Adenosylmethioninamine. Reaction R00178. No gene is listed for this step.
4. S-Adenosylmethioninamine + Putrescine => Spermidine. S-Adenosylmethioninamine + Putrescine <=> 5'-Methylthioadenosine + Spermidine (R01920, EC 2.5.1.16). Catalysed by spermidine synthase: BPSL2954, BPSS1151.

## GABA biosynthesis, prokaryotes, putrescine => GABA (module M00136, partly present)
1. Putrescine => gamma-L-Glutamylputrescine. Reaction R07414. No gene is listed for this step.
2. gamma-L-Glutamylputrescine => gamma-Glutamyl-gamma-aminobutyraldehyde. gamma-L-Glutamylputrescine + H2O + Oxygen <=> gamma-Glutamyl-gamma-aminobutyraldehyde + Ammonia + Hydrogen peroxide (R07415, EC 1.4.3.-). Catalysed by gamma-glutamylputrescine oxidase: BPSS0461, BPSS1470.
3. gamma-Glutamyl-gamma-aminobutyraldehyde => 4-(L-gamma-Glutamylamino)butanoate. gamma-Glutamyl-gamma-aminobutyraldehyde + NAD+ + H2O <=> 4-(L-gamma-Glutamylamino)butanoate + NADH + H+ (R07417, EC 1.2.1.99). Catalysed by 4-(gamma-glutamylamino)butanal dehydrogenase: BPSS0473. Alternatively: gamma-Glutamyl-gamma-aminobutyraldehyde + NADP+ + H2O <=> 4-(L-gamma-Glutamylamino)butanoate + NADPH + H+ (R07418, EC 1.2.1.99). Catalysed by 4-(gamma-glutamylamino)butanal dehydrogenase: BPSS0473.
4. 4-(L-gamma-Glutamylamino)butanoate => 4-Aminobutanoate. Reaction R07419. No gene is listed for this step.

## Further reactions
  N4-Acetylaminobutanal => 4-Acetamidobutanoate. N4-Acetylaminobutanal + NAD+ + H2O <=> 4-Acetamidobutanoate + NADH + H+ (R05050, EC 1.2.1.3). Catalysed by aldehyde dehydrogenase (NAD+): BPSL1550, BPSL1020.
  (S)-1-Pyrroline-5-carboxylate <=> L-Proline. L-Proline + NAD+ <=> (S)-1-Pyrroline-5-carboxylate + NADH + H+ (R01248, EC 1.5.1.2). Catalysed by pyrroline-5-carboxylate reductase: BPSL2847.
  4-Guanidinobutanamide => 4-Guanidinobutanoate. 4-Guanidinobutanamide + H2O <=> 4-Guanidinobutanoate + Ammonia (R03180, EC 3.5.1.4). Catalysed by amidase: BPSL1183, BPSS2307, BPSS0911, BPSL3287.
  4-Guanidinobutanoate <=> 4-Aminobutanoate. 4-Guanidinobutanoate + H2O <=> 4-Aminobutanoate + Urea (R01990, EC 3.5.3.7). Catalysed by guanidinobutyrase: speB (BPSS1587).
  N-Carbamoylputrescine => Putrescine. N-Carbamoylputrescine + H2O <=> Putrescine + CO2 + Ammonia (R01152, EC 3.5.1.53). Catalysed by N-carbamoylputrescine amidase: BPSL0110.
  4-Aminobutyraldehyde => 4-Aminobutanoate. 4-Aminobutyraldehyde + NADP+ + H2O <=> 4-Aminobutanoate + NADPH + H+ (R01986, EC 1.2.1.3). Catalysed by aldehyde dehydrogenase (NAD+): BPSL1550, BPSL1020.
  4-Aminobutyraldehyde => 4-Aminobutanoate. 4-Aminobutyraldehyde + NAD+ + H2O <=> 4-Aminobutanoate + NADH + H+ (R02549, EC 1.2.1.19, 1.2.1.3). Catalysed by aldehyde dehydrogenase (NAD+): BPSL1550, BPSL1020; aminobutyraldehyde dehydrogenase: BPSS0307.
  Putrescine => N-Acetylputrescine. Acetyl-CoA + Putrescine <=> CoA + N-Acetylputrescine (R01154, EC 2.3.1.57). Catalysed by diamine N-acetyltransferase: speG (BPSL0096).
  Putrescine => 4-Aminobutyraldehyde. Putrescine + Pyruvate <=> 4-Aminobutyraldehyde + L-Alanine (R08714, EC 2.6.1.113). Catalysed by putrescine---pyruvate transaminase: BPSS0468, BPSL2335.
  Carboxyspermidine => Spermidine. Carboxyspermidine <=> Spermidine + CO2 (R09081, EC 4.1.1.96). Catalysed by carboxynorspermidine decarboxylase: BPSS1453.
  Creatinine => N-Methylhydantoin. Creatinine + H2O <=> N-Methylhydantoin + Ammonia (R02922, EC 3.5.4.21). Catalysed by cytosine/creatinine deaminase: codA (BPSS0761).
  L-Glutamate 5-semialdehyde => L-Glutamate. L-Glutamate 5-semialdehyde + NAD+ + H2O <=> L-Glutamate + NADH + H+ (R00245, EC 1.2.1.88). Catalysed by RHH-type transcriptional regulator, proline utilization regulon repressor / proline dehydrogenase / delta 1-pyrroline-5-carboxylate dehydrogenase: putA.
  (S)-1-Pyrroline-5-carboxylate => L-Glutamate. (S)-1-Pyrroline-5-carboxylate + NAD+ + 2 H2O <=> L-Glutamate + NADH + H+ (R00707, EC 1.2.1.88). Catalysed by RHH-type transcriptional regulator, proline utilization regulon repressor / proline dehydrogenase / delta 1-pyrroline-5-carboxylate dehydrogenase: putA.
  L-1-Pyrroline-3-hydroxy-5-carboxylate => Hydroxyproline. Hydroxyproline + NAD+ <=> L-1-Pyrroline-3-hydroxy-5-carboxylate + NADH + H+ (R03291, EC 1.5.1.2). Catalysed by pyrroline-5-carboxylate reductase: BPSL2847.
  L-1-Pyrroline-3-hydroxy-5-carboxylate => Hydroxyproline. Hydroxyproline + NADP+ <=> L-1-Pyrroline-3-hydroxy-5-carboxylate + NADPH + H+ (R03293, EC 1.5.1.2). Catalysed by pyrroline-5-carboxylate reductase: BPSL2847.
  L-4-Hydroxyglutamate semialdehyde => L-erythro-4-Hydroxyglutamate. L-erythro-4-Hydroxyglutamate + NADH + H+ <=> L-4-Hydroxyglutamate semialdehyde + NAD+ + H2O (R05051, EC 1.2.1.88). Catalysed by RHH-type transcriptional regulator, proline utilization regulon repressor / proline dehydrogenase / delta 1-pyrroline-5-carboxylate dehydrogenase: putA.
  L-erythro-4-Hydroxyglutamate => (4R)-4-Hydroxy-2-oxoglutarate. D-Aspartate + (4R)-4-Hydroxy-2-oxoglutarate <=> Oxaloacetate + L-erythro-4-Hydroxyglutamate (R05053, EC 2.6.1.21). Catalysed by D-alanine transaminase: BPSL0409.
  L-1-Pyrroline-3-hydroxy-5-carboxylate => L-erythro-4-Hydroxyglutamate. L-1-Pyrroline-3-hydroxy-5-carboxylate + NAD+ + 2 H2O <=> L-erythro-4-Hydroxyglutamate + NADH + H+ (R04444, EC 1.2.1.88). Catalysed by RHH-type transcriptional regulator, proline utilization regulon repressor / proline dehydrogenase / delta 1-pyrroline-5-carboxylate dehydrogenase: putA.
  L-1-Pyrroline-3-hydroxy-5-carboxylate => L-erythro-4-Hydroxyglutamate. L-1-Pyrroline-3-hydroxy-5-carboxylate + NADP+ + 2 H2O <=> L-erythro-4-Hydroxyglutamate + NADPH + H+ (R04445, EC 1.2.1.88). Catalysed by RHH-type transcriptional regulator, proline utilization regulon repressor / proline dehydrogenase / delta 1-pyrroline-5-carboxylate dehydrogenase: putA.
  1-Pyrroline-2-carboxylate => L-Proline. L-Proline + NAD+ <=> 1-Pyrroline-2-carboxylate + NADH + H+ (R01246, EC 1.5.1.1). Catalysed by 1-piperideine-2-carboxylate/1-pyrroline-2-carboxylate reductase [NAD(P)H]: BPSS0940.
  1-Pyrroline-2-carboxylate => L-Proline. L-Proline + NADP+ <=> 1-Pyrroline-2-carboxylate + NADPH + H+ (R01249, EC 1.5.1.1). Catalysed by 1-piperideine-2-carboxylate/1-pyrroline-2-carboxylate reductase [NAD(P)H]: BPSS0940.
  Peptide => L-Proline. Peptide + H2O <=> L-Proline + Peptide (R00135, EC 3.4.11.5). Catalysed by proline iminopeptidase: pip (BPSS0201).
  Carboxynorspermidine => Norspermidine. Carboxynorspermidine <=> Norspermidine + CO2 (R09082, EC 4.1.1.96). Catalysed by carboxynorspermidine decarboxylase: BPSS1453.

## Modules complete in this genome
  Proline biosynthesis, glutamate => proline (M00015)
  Arginine succinyltransferase pathway, arginine => glutamate (M00879)
  Proline degradation, proline => glutamate (M00970)
